Reactions with no subsystem in Porphyromonas gingivalis (strain ATCC BAA-308 / W83) (part 4 of 4)
Subsystem of Path2Models BMID000000141552, a genome-scale metabolic model of Porphyromonas gingivalis (strain ATCC BAA-308 / W83). It holds 549 reactions and 259 genes.

419. MNXR62269_i, EC 2.7.8.-
   UDP-N-acetylmuramoyl-L-alanyl-D-glutamyl-6-carboxy-L-lysyl-D-alanyl-D-alanine + trans,octacis-decaprenyl phosphate ⇌ N-acetylmuramoyl-pentapeptide-diphospho-decaprenol + UMP(2-)  (intracellular)
   Genes: MetaCyc_GHX8_527_MONOMER

420. MNXR62270_i, EC 2.4.1.227
   H(+) + N-acetylglucosamine--N-acetylmuramyl-(pentapeptide) pyrophosphoryl-decaprenol + UDP ⇌ N-acetylmuramoyl-pentapeptide-diphospho-decaprenol + UDP-N-acetyl-alpha-D-glucosamine(2-)  (intracellular)
   Genes: MetaCyc_GHX8_530_MONOMER

421. MNXR62354_i, EC 2.4.1.227
   H(+) + N-acetylmuramoyl-L-alanyl-D-glutamyl-L-lysyl-D-alanine-diphosphoundecaprenyl-N-acetylglucosamine + UDP ⇌ N-acetylmuramoyl-L-alanyl-γ-D-glutamyl-L-lysyl- D-alanyl-diphosphoundecaprenol + UDP-N-acetyl-alpha-D-glucosamine(2-)  (intracellular)
   Genes: MetaCyc_GHX8_530_MONOMER

422. MNXR37391_i, EC 2.7.8.13
   ditrans,octacis-undecaprenyl phosphate + UDP-N-acetylmuramoyl-L-alanyl-γ-D-glutamyl-L-lysyl-D-alanine ⇌ N-acetylmuramoyl-L-alanyl-γ-D-glutamyl-L-lysyl- D-alanyl-diphosphoundecaprenol + UMP(2-)  (intracellular)
   Genes: MetaCyc_GHX8_527_MONOMER

423. MNXR36198_i, EC 2.7.8.13
   UDP-N-acetylmuramoyl-L-alanyl-gamma-D-glutamyl-L-lysyl-D-alanyl-D-alanine(3-) + ditrans,octacis-undecaprenyl phosphate ⇌ undecaprenyldiphosphonato-N-acetylmuramoyl-L-alanyl-D-gamma-glutamyl-L-lysyl-D-alanyl-D-alanine + UMP(2-)  (intracellular)
   Genes: MetaCyc_GHX8_527_MONOMER

424. RXN-14025
   UMP(2-) + H2O ⇌ uridine + phosphate  (intracellular)
   Genes: MetaCyc_GHX8_161_MONOMER or MetaCyc_GHX8_838_MONOMER

425. MNXR62358_i, EC 3.4.16.4
   H(+) + a peptidoglycan with D,D cross-link (E. faecium) + 4 D-alanine zwitterion + Undecaprenyl diphosphate ⇌ 2 a peptidoglycan dimer (E. faeciums) + 3 H2O  (intracellular)
   Genes: MetaCyc_GHX8_1281_MONOMER

426. MNXR62278_i, EC 3.4.16.4
   H(+) + a peptidoglycan with D,D cross-link (S. aureus) + 4 D-alanine zwitterion + Undecaprenyl diphosphate ⇌ 2 a peptidoglycan dimer (S. aureus) + 3 H2O  (intracellular)
   Genes: MetaCyc_GHX8_1281_MONOMER

427. MNXR35070_i, EC 3.4.17.14
   D-alanine zwitterion + UDP-N-acetylmuramoyl-L-alanyl-γ-D-glutamyl-L-lysyl-D-alanine ⇌ UDP-N-acetylmuramoyl-L-alanyl-gamma-D-glutamyl-L-lysyl-D-alanyl-D-alanine(3-) + H2O  (intracellular)
   Genes: MetaCyc_GHX8_1281_MONOMER

428. MNXR26369_i, EC 6.3.2.10
   H(+) + UDP-N-acetylmuramoyl-L-alanyl-gamma-D-glutamyl-L-lysyl-D-alanyl-D-alanine(3-) + ADP + phosphate ⇌ ATP + D-alanyl-D-alanine + UDP-N-acetylmuramoyl-L-alanyl-D-gamma-glutamyl-L-lysine(3-)  (intracellular)
   Genes: MetaCyc_GHX8_994_MONOMER

429. D-Ala-D-Ala dipeptidase (MNXR612_i), EC 3.4.13.22, 3.4.17.14
   H2O + D-alanyl-D-alanine ⇌ 2 D-alanine zwitterion  (intracellular)
   Genes: MetaCyc_GHX8_1488_MONOMER

430. MNXR19851_i, EC 3.4.16.4
   D-alanine zwitterion + a N-acetylglucosamine--N-acetylmuramyl-(tetrapeptide) pyrophosphoryl-undecaprenol ⇌ a lipid II + H2O  (intracellular)
   Genes: MetaCyc_GHX8_1281_MONOMER

431. MNXR21182_i
   4 H2O + 2 a peptidoglycan dimer (mycobacteria) ⇌ H(+) + a peptidoglycan with D,D cross-links (mycobacteria) + 4 D-alanine zwitterion + ω, mono-trans,octa-cis-decaprenyl diphosphate  (intracellular)

432. MNXR21372_i, EC 2.4.1.-
   H(+) + ω, mono-trans,octa-cis-decaprenyl diphosphate + a peptidoglycan dimer (mycobacteria) ⇌ 2 N-acetylglucosamine--N-acetylmuramyl-(pentapeptide) pyrophosphoryl-decaprenol  (intracellular)

433. MNXR21181_i
   4 H2O + 2 a peptidoglycan dimer (mycobacteria) ⇌ H(+) + a peptidoglycan with L,D cross-links (mycobacteria) + 4 D-alanine zwitterion + ω, mono-trans,octa-cis-decaprenyl diphosphate  (intracellular)

434. MNXR61525_i, EC 2.4.1.129
   undecaprenyldiphosphonato-N-acetyl-(N-acetylglucosaminyl)muramoyl-L-alanyl-gamma-D-glutamyl-L-lysyl-D-alanyl-D-alanine + peptidoglycan ⇌ peptidoglycan + Undecaprenyl diphosphate  (intracellular)

435. MNXR63920_i, EC 2.4.1.129
   H(+) + a peptidoglycan dimer (meso-diaminopimelate containing) + Undecaprenyl diphosphate ⇌ 2 N-acetylmuramoyl-L-alanyl-D-glutamyl-meso-2,6-diaminopimelyl-D-alanyl-D-alanine-diphosphoundecaprenyl-N-acetylglucosamine  (intracellular)
   Genes: MetaCyc_GHX8_726_MONOMER

436. RXN-14063
   adenosylcobinamide + GTP ⇌ adenosylcobinamide phosphate(1-) + GDP(2-) + H(+)  (intracellular)
   Genes: MetaCyc_GHX8_638_MONOMER

437. MNXR55552_i, EC 2.7.6.5
   H(+) + guanosine 3',5'-bis(diphosphate) + AMP ⇌ ATP + GDP(2-)  (intracellular)
   Genes: MetaCyc_GHX8_1634_MONOMER

438. MNXR63988_i, EC 1.17.4.-
   H2O + dGDP + an oxidized NrdH glutaredoxin-like protein ⇌ GDP(2-) + a reduced NrdH glutaredoxin-like protein  (intracellular)

439. MNXR62119_i, EC 1.17.4.-
   CDP + an oxidized NrdH glutaredoxin-like protein ⇌ H2O + dCDP + a reduced NrdH glutaredoxin-like protein  (intracellular)

440. MNXR63986_i, EC 1.17.4.-
   UDP + a reduced NrdH glutaredoxin-like protein ⇌ H2O + dUDP + an oxidized NrdH glutaredoxin-like protein  (intracellular)

441. MNXR63987_i, EC 1.17.4.-
   H2O + dADP + an oxidized NrdH glutaredoxin-like protein ⇌ ADP + a reduced NrdH glutaredoxin-like protein  (intracellular)

442. MNXR63918_i, EC 3.1.2.-
   H2O + 3-trans,5-cis-tetradecadienoyl-CoA ⇌ H(+) + CoA + 3-trans,5-cis-tetradecadienoate  (intracellular)

443. MNXR63919_i
   3-trans,5-cis-tetradecadienoyl-CoA ⇌ 2-trans,5-cis-tetradecadienoyl-CoA  (intracellular)

444. MNXR24269_i
   H2O + 2-trans,5-cis-tetradecadienoyl-CoA ⇌ 3-hydroxy-5-cis-tetradecenoyl-CoA  (intracellular)
   Genes: MetaCyc_GHX8_979_MONOMER

445. MNXR20567_i, EC 2.7.1.59
   H(+) + N-acetyl-D-glucosamine 6-phosphate + ADP ⇌ N-acetyl-beta-D-glucosamine + ATP  (intracellular)

446. MNXR63890_i, EC 3.2.1.52
   N-acetyl-beta-D-glucosamine + 1,6-anhydro-N-acetyl-beta-muramate ⇌ N-acetyl-β-D-glucosamine(anhydrous)-N-acetylmuramate + H2O  (intracellular)
   Genes: MetaCyc_GHX8_41_MONOMER

447. MNXR24228_i, EC 3.5.1.28
   GlcNAc-1,6-anhMurNAc-L-Ala-γ-D-Glu-DAP-D-Ala + H2O ⇌ N-acetyl-β-D-glucosamine(anhydrous)-N-acetylmuramate + L-alanyl-gamma-D-glutamyl-meso-diaminopimelate-D-alanine  (intracellular)
   Genes: MetaCyc_GHX8_71_MONOMER or MetaCyc_GHX8_950_MONOMER or MetaCyc_GHX8_1836_MONOMER

448. MNXR20792_i
   (S)-4,5-dihydroxypentane-2,3-dione ⇌ (2S,4S)-2-methyl-2,4-dihydroxydihydrofuran-3-one  (intracellular)

449. MNXR20794_i
   H2O + (2S,4S)-2-methyl-2,4-dihydroxydihydrofuran-3-one ⇌ (2S,4S)-2-methyl-2,3,3,4-tetrahydroxytetrahydrofuran  (intracellular)

450. MNXR22557_i
   pyruvate + hydroxylamine ⇌ H2O + pyruvate oxime  (intracellular)

451. MNXR62606_i, EC 3.1.1.29
   H2O + Asn-tRNA(Asn) ⇌ 2 H(+) + L-asparagine zwitterion + tRNA(Asn)  (intracellular)
   Genes: MetaCyc_GHX8_158_MONOMER

452. MNXR61873_i, EC 3.1.1.29
   H2O + N-substituted aminoacyl-tRNA ⇌ an N-substituted amino acid + polynucleotide  (intracellular)
   Genes: MetaCyc_GHX8_158_MONOMER

453. MNXR56429_i, EC 3.1.3.3
   H(+) + serine zwitterion + phosphate ⇌ H(+) + O-phosphonatooxyserine(2-) + H2O  (intracellular)
   Genes: MetaCyc_GHX8_597_MONOMER

454. MNXR2316_i, EC 6.3.3.2
   (6R)-5,10-methenyltetrahydrofolate + ADP + phosphate ⇌ (6S)-5-formyltetrahydrofolate(2-) + ATP  (intracellular)
   Genes: MetaCyc_GHX8_1673_MONOMER

455. MNXR62124_i
   (S)-4,5-dihydroxypentane-2,3-dione ⇌ (2R,4S)-2-methyl-2,4-dihydroxydihydrofuran-3-one  (intracellular)

456. MNXR62125_i
   H2O + (2R,4S)-2-methyl-2,4-dihydroxydihydrofuran-3-one ⇌ (2R,4S)-2-methyltetrahydrofuran-2,3,3,4-tetrol  (intracellular)

457. MNXR62029_i, EC 4.2.1.17
   H2O + methylacrylyl-CoA ⇌ 3-hydroxy-2-methylpropanoyl-CoA(4-)  (intracellular)
   Genes: MetaCyc_GHX8_979_MONOMER

458. MNXR61487_i, EC 2.1.1.63
   a DNA containing 6-O-methylguanine + peptidyl-cysteine ⇌ DNA (without 6-O-methylguanine) + a protein-S-methyl-L-cysteine  (intracellular)
   Genes: MetaCyc_GHX8_438_MONOMER

459. MNXR17109_i, EC 5.-.-.-
   GDP-4-dehydro-6-deoxy-alpha-D-mannose(2-) ⇌ GDP-4-dehydro-6-L-deoxygalactose  (intracellular)
   Genes: MetaCyc_GHX8_1170_MONOMER

460. MNXR63884_i, EC 3.2.1.33
   H2O + limit dextrin ⇌ alpha-maltotetraose + a debranched limit dextrin  (intracellular)

461. MNXR37839_i, EC 2.4.1.1
   alpha-D-glucose 1-phosphate(2-) ⇌ a debranched limit dextrin + phosphate  (intracellular)
   Genes: MetaCyc_GHX8_636_MONOMER or MetaCyc_GHX8_1240_MONOMER

462. MNXR19762_i, EC 3.2.1.33
   beta-D-glucose + a debranched limit dextrin ⇌ a limit dextrin with short branches + H2O  (intracellular)

463. MNXR63669_i, EC 2.4.1.25
   limit dextrin ⇌ a limit dextrin with short branches  (intracellular)
   Genes: MetaCyc_GHX8_697_MONOMER

464. MNXR37145_i, EC 2.4.1.1
   alpha-maltotetraose + alpha-D-glucose 1-phosphate(2-) ⇌ glycogen + phosphate  (intracellular)
   Genes: MetaCyc_GHX8_636_MONOMER or MetaCyc_GHX8_1240_MONOMER

465. MNXR61973_i, EC 2.4.1.1
   limit dextrin + alpha-D-glucose 1-phosphate(2-) ⇌ glycogen + phosphate  (intracellular)
   Genes: MetaCyc_GHX8_636_MONOMER or MetaCyc_GHX8_1240_MONOMER

466. MNXR63227_i, EC 3.2.1.68
   H2O + glycogen ⇌ linear maltodextrin  (intracellular)

467. 1,4-alpha-D-Glucan:orthophosphate alpha-D-glucosyltransferase (MNXR59286_i), EC 2.4.1.1
   linear maltodextrin + phosphate ⇌ linear maltodextrin + alpha-D-glucose 1-phosphate(2-)  (intracellular)
   Genes: MetaCyc_GHX8_636_MONOMER or MetaCyc_GHX8_1240_MONOMER

468. MNXR62565_i, EC 3.2.1.-
   starch + H2O ⇌ D-glucopyranose + linear maltodextrin + beta-maltose  (intracellular)
   Genes: MetaCyc_GHX8_817_MONOMER

469. MNXR61837_i, EC 5.4.99.15
   linear maltodextrin ⇌ a maltooligosyl-trehalose  (intracellular)

470. MNXR61690_i, EC 3.2.1.141
   alpha,alpha-trehalose + linear maltodextrin ⇌ a maltooligosyl-trehalose  (intracellular)
   Genes: MetaCyc_GHX8_817_MONOMER

471. MNXR62566_i, EC 2.4.1.25
   linear maltodextrin + alpha-D-glucose ⇌ linear maltodextrin + beta-maltose  (intracellular)
   Genes: MetaCyc_GHX8_697_MONOMER

472. MNXR39720_i, EC 3.2.1.20
   H2O + alpha-maltotriose ⇌ beta-maltose + alpha-D-glucose  (intracellular)

473. MNXR61672_i, EC 3.2.1.1
   starch + H2O ⇌ glucose + beta-maltose  (intracellular)
   Genes: MetaCyc_GHX8_817_MONOMER

474. MNXR39733_i
   beta-D-glucose + alpha-maltoheptaose ⇌ alpha-maltohexaose + beta-maltose  (intracellular)
   Genes: MetaCyc_GHX8_697_MONOMER

475. MNXR39730_i, EC 2.4.1.25
   beta-D-glucose + alpha-maltotetraose ⇌ alpha-maltotriose + beta-maltose  (intracellular)
   Genes: MetaCyc_GHX8_697_MONOMER

476. MNXR39737_i, EC 2.4.1.1
   alpha-maltotriose + alpha-D-glucose 1-phosphate(2-) ⇌ alpha-maltotetraose + phosphate  (intracellular)
   Genes: MetaCyc_GHX8_636_MONOMER or MetaCyc_GHX8_1240_MONOMER

477. MNXR62592_i, EC 2.4.1.25
   alpha-maltotriose + glucan ⇌ D-glucopyranose + glucan  (intracellular)
   Genes: MetaCyc_GHX8_697_MONOMER

478. MNXR61734_i, EC 3.2.1.1, 3.2.1.98
   H2O + alpha-D-glucose ⇌ alpha-maltohexaose + alpha-D-glucose  (intracellular)
   Genes: MetaCyc_GHX8_817_MONOMER

479. MNXR63885_i, EC 2.4.1.1
   phosphate + alpha-D-glucose ⇌ alpha-D-glucose 1-phosphate(2-) + alpha-D-glucose  (intracellular)
   Genes: MetaCyc_GHX8_636_MONOMER or MetaCyc_GHX8_1240_MONOMER

480. MNXR61972_i, EC 2.4.1.21
   ADP + alpha-D-glucose ⇌ ADP-D-glucose + alpha-D-glucose  (intracellular)
   Genes: MetaCyc_GHX8_946_MONOMER

481. MNXR61869_i, EC 3.2.1.1
   H2O + alpha-D-glucose ⇌ alpha-maltopentaose + alpha-D-glucose  (intracellular)
   Genes: MetaCyc_GHX8_817_MONOMER

482. MNXR22483_i, EC 2.4.1.25
   a long-linear glucan + alpha-D-glucose ⇌ a short glucan  (intracellular)
   Genes: MetaCyc_GHX8_697_MONOMER

483. MNXR22480_i, EC 3.2.1.1
   H2O + a long-linear glucan ⇌ a short glucan  (intracellular)
   Genes: MetaCyc_GHX8_817_MONOMER

484. MNXR37560_i, EC 2.4.1.1
   a linear malto-oligosaccharide + phosphate ⇌ a linear malto-oligosaccharide + alpha-D-glucose 1-phosphate(2-)  (intracellular)
   Genes: MetaCyc_GHX8_636_MONOMER or MetaCyc_GHX8_1240_MONOMER

485. MNXR37629_i, EC 2.4.1.1
   a long-linear glucan + phosphate ⇌ a long-linear glucan + alpha-D-glucose 1-phosphate(2-)  (intracellular)
   Genes: MetaCyc_GHX8_636_MONOMER or MetaCyc_GHX8_1240_MONOMER

486. MNXR37313_i
   beta-D-glucose 1-phosphate(2-) ⇌ alpha-D-glucose 1-phosphate(2-)  (intracellular)

487. MNXR19655_i, EC 3.1.22.4
   DNA combined with exogenous DNA to form a recombinational junction ⇌ resolution of recombinational junction formation of two intact strands  (intracellular)
   Genes: MetaCyc_GHX8_440_MONOMER or MetaCyc_GHX8_1198_MONOMER

488. MNXR24160_i, EC 2.8.1.7
   L-cysteine zwitterion + an L-cysteine desulfurase ⇌ L-alanine zwitterion + an [L-cysteine desulfurase]-S-sulfanyl-L-cysteine  (intracellular)

489. MNXR22265_i
   AMP + an L-cysteine desulfurase + a thiocarboxy-adenylated-[ThiS-Protein] ⇌ an [L-cysteine desulfurase]-S-sulfanyl-L-cysteine + a carboxy-adenylated-[ThiS sulfur-carrier protein]  (intracellular)

490. MNXR24016_i
   a ThiI sulfur-carrier protein + AMP + a thiocarboxy-adenylated-[ThiS-Protein] ⇌ a [ThiI sulfur-carrier protein]-S-sulfanylcysteine + a carboxy-adenylated-[ThiS sulfur-carrier protein]  (intracellular)

491. MNXR49832_i, EC 2.8.1.7
   L-cysteine zwitterion + a [ThiI sulfur-carrier protein]-L-cysteine ⇌ a [ThiI sulfur-carrier protein]-S-sulfanylcysteine + L-alanine zwitterion  (intracellular)
   Genes: MetaCyc_GHX8_671_MONOMER

492. MNXR63873_i, EC 2.7.7.-
   single-stranded DNA ⇌ a short RNA Segment  (intracellular)
   Genes: MetaCyc_GHX8_1640_MONOMER

493. MNXR24206_i, EC 2.7.7.-
   an insertion sequence element IS30 ⇌ an insertion sequence IS30 with integrated transposon  (intracellular)
   Genes: MetaCyc_GHX8_47_MONOMER or MetaCyc_GHX8_166_MONOMER or MetaCyc_GHX8_173_MONOMER or MetaCyc_GHX8_182_MONOMER or MetaCyc_GHX8_209_MONOMER or MetaCyc_GHX8_237_MONOMER or MetaCyc_GHX8_251_MONOMER or MetaCyc_GHX8_415_MONOMER or MetaCyc_GHX8_416_MONOMER or MetaCyc_GHX8_439_MONOMER or MetaCyc_GHX8_504_MONOMER or MetaCyc_GHX8_729_MONOMER or MetaCyc_GHX8_753_MONOMER or MetaCyc_GHX8_789_MONOMER or MetaCyc_GHX8_880_MONOMER or MetaCyc_GHX8_935_MONOMER or MetaCyc_GHX8_936_MONOMER or MetaCyc_GHX8_962_MONOMER or MetaCyc_GHX8_1070_MONOMER or MetaCyc_GHX8_1082_MONOMER or MetaCyc_GHX8_1125_MONOMER or MetaCyc_GHX8_1142_MONOMER or MetaCyc_GHX8_1143_MONOMER or MetaCyc_GHX8_1219_MONOMER or MetaCyc_GHX8_1304_MONOMER or MetaCyc_GHX8_1466_MONOMER or MetaCyc_GHX8_1492_MONOMER or MetaCyc_GHX8_1511_MONOMER or MetaCyc_GHX8_1575_MONOMER or MetaCyc_GHX8_1719_MONOMER or MetaCyc_GHX8_1967_MONOMER or MetaCyc_GHX8_1982_MONOMER

494. MNXR20037_i, EC 5.3.3.14
   a cis-Δ3-decenoyl-[acp] ⇌ a trans-Δ2-decenoyl-[acp]  (intracellular)

495. MNXR20028_i, EC 4.2.99.18
   a 3'-terminal unsaturated sugar + a 5'-phosphopolynucleotide ⇌ a DNA containing abasic site  (intracellular)
   Genes: MetaCyc_GHX8_1599_MONOMER

496. MNXR61700_i, EC 3.2.1.18
   H2O + a sialyloligosaccharide ⇌ an oligosaccharide + N-acetylneuraminate  (intracellular)
   Genes: MetaCyc_GHX8_318_MONOMER

497. MNXR61709_i, EC 3.2.1.44
   an oligosaccharide + a fucose + a fucose sulfate ⇌ a fucoidan + H2O  (intracellular)
   Genes: MetaCyc_GHX8_1698_MONOMER

498. MNXR62832_i, EC 3.1.1.53
   H2O + N-acetyl-9-O-acetylneuraminate ⇌ H(+) + acetate + N-acetylneuraminate  (intracellular)
   Genes: MetaCyc_GHX8_318_MONOMER

499. MNXR62831_i, EC 3.1.1.53
   H2O + N-acetyl-4-O-acetylneuraminate ⇌ H(+) + acetate + N-acetylneuraminate  (intracellular)

500. MNXR49336_i, EC 5.2.1.8
   peptidylproline (ω = 180) ⇌ peptidylproline (ω = 0)  (intracellular)
   Genes: MetaCyc_GHX8_374_MONOMER or MetaCyc_GHX8_645_MONOMER or MetaCyc_GHX8_646_MONOMER or MetaCyc_GHX8_647_MONOMER or MetaCyc_GHX8_1110_MONOMER or MetaCyc_GHX8_1191_MONOMER or MetaCyc_GHX8_1956_MONOMER

501. MNXR62049_i, EC 1.9.6.1
   nitrite + ferricytochrome ⇌ nitrate + ferrocytochrome  (intracellular)

502. MNXR24324_i, EC 3.1.13.1
   AMP + RNase II substrate with no poly-A tail ⇌ RNase II poly-A substrate mRNA  (intracellular)
   Genes: MetaCyc_GHX8_1137_MONOMER

503. MNXR9339_i, EC 3.1.3.73
   H2O + adenosylcobalamin 5'-phosphate ⇌ adenosylcobalamin + phosphate  (intracellular)

504. MNXR62226_i, EC 4.1.2.25
   glycolaldehyde + 2-amino-6-(hydroxymethyl)-7,8-dihydropteridin-4-ol ⇌ 7,8-dihydromonapterin  (intracellular)
   Genes: MetaCyc_GHX8_1889_MONOMER

505. RXN-14026
   CMP + H2O ⇌ cytidine + phosphate  (intracellular)
   Genes: MetaCyc_GHX8_161_MONOMER or MetaCyc_GHX8_838_MONOMER

506. MNXR24194_i, EC 5.99.1.-
   a DNA segment ⇌ a DNA segment in reverse orientation  (intracellular)
   Genes: MetaCyc_GHX8_804_MONOMER or MetaCyc_GHX8_1564_MONOMER

507. MNXR63871_i
   ADP + single-stranded DNA + phosphate ⇌ a supercoiled duplex DNA + ATP  (intracellular)
   Genes: MetaCyc_GHX8_314_MONOMER or MetaCyc_GHX8_375_MONOMER or MetaCyc_GHX8_1124_MONOMER or MetaCyc_GHX8_1179_MONOMER or MetaCyc_GHX8_1656_MONOMER or MetaCyc_GHX8_1843_MONOMER or MetaCyc_GHX8_1866_MONOMER

508. MNXR61838_i, EC 5.99.1.3
   ATP + double-stranded DNA ⇌ a negatively supercoiled DNA + ADP + phosphate  (intracellular)
   Genes: MetaCyc_GHX8_1252_MONOMER or MetaCyc_GHX8_1535_MONOMER

509. MNXR20040_i, EC 5.99.1.2
   a negatively supercoiled DNA ⇌ a relaxed DNA  (intracellular)
   Genes: MetaCyc_GHX8_101_MONOMER or MetaCyc_GHX8_332_MONOMER or MetaCyc_GHX8_689_MONOMER or MetaCyc_GHX8_1348_MONOMER or MetaCyc_GHX8_1464_MONOMER

510. ATP:1,6-anhydro-N-acetylmuramate 6-phosphotransferase (MNXR726_i), EC 2.7.1.170
   H2O + 1,6-anhydro-N-acetyl-beta-muramate + ATP ⇌ H(+) + N-acetyl-beta-muramate 6-phosphate + ADP  (intracellular)

511. MNXR20666_i, EC 3.1.3.48
   H2O + a protein-L-tyrosine phosphate ⇌ a [protein]-L-tyrosine + phosphate  (intracellular)
   Genes: MetaCyc_GHX8_1478_MONOMER

512. MNXR20373_i, EC 2.7.1.6
   H(+) + alpha-D-galactose 1-phosphate(2-) + ADP ⇌ ATP + alpha-D-galactose  (intracellular)
   Genes: MetaCyc_GHX8_1471_MONOMER

513. MNXR8754_i, EC 5.1.3.3, 5.1.3.-
   beta-D-galactose ⇌ alpha-D-galactose  (intracellular)
   Genes: MetaCyc_GHX8_1470_MONOMER

514. MNXR21524_i, EC 3.2.1.22
   stachyose + H2O ⇌ alpha-D-galactose + raffinose  (intracellular)
   Genes: MetaCyc_GHX8_79_MONOMER

515. MNXR20123_i, EC 3.2.1.22
   H2O + beta-melibiose ⇌ beta-D-glucose + alpha-D-galactose  (intracellular)
   Genes: MetaCyc_GHX8_79_MONOMER

516. 3-Ketolactose galactohydrolase (MNXR59713_i), EC 3.2.1.23
   H2O + 3'-ketolactose ⇌ beta-D-glucose + 3-keto-beta-D-galactose  (intracellular)
   Genes: MetaCyc_GHX8_608_MONOMER or MetaCyc_GHX8_816_MONOMER

517. MNXR61892_i, EC 3.2.1.108, 3.2.1.23
   H2O + alpha-lactose ⇌ beta-D-glucose + beta-D-galactose  (intracellular)
   Genes: MetaCyc_GHX8_608_MONOMER or MetaCyc_GHX8_816_MONOMER

518. MNXR22117_i, EC 3.2.1.23
   H2O + XLXG xyloglucan oligosaccharide ⇌ beta-D-galactose + XXXG xyloglucan oligosaccharide  (intracellular)
   Genes: MetaCyc_GHX8_608_MONOMER or MetaCyc_GHX8_816_MONOMER

519. MNXR22118_i, EC 3.2.1.23
   2 H2O + XLLG xyloglucan oligosaccharide ⇌ 2 beta-D-galactose + XXXG xyloglucan oligosaccharide  (intracellular)
   Genes: MetaCyc_GHX8_608_MONOMER or MetaCyc_GHX8_816_MONOMER

520. MNXR22116_i, EC 3.2.1.23
   H2O + XXLG xyloglucan oligosaccharide ⇌ beta-D-galactose + XXXG xyloglucan oligosaccharide  (intracellular)
   Genes: MetaCyc_GHX8_608_MONOMER or MetaCyc_GHX8_816_MONOMER

521. MNXR61701_i, EC 3.2.1.23
   H2O + a beta-D-galactoside ⇌ beta-D-galactose + a non galactosylated galactose acceptor  (intracellular)
   Genes: MetaCyc_GHX8_608_MONOMER or MetaCyc_GHX8_816_MONOMER

522. MNXR6513_i, EC 3.2.1.-, 3.2.1.22
   H2O + raffinose ⇌ sucrose + alpha-D-galactose  (intracellular)
   Genes: MetaCyc_GHX8_79_MONOMER

523. MNXR62547_i, EC 3.2.1.22
   A + alpha-D-galactose ⇌ H2O + alpha-D-galactoside  (intracellular)
   Genes: MetaCyc_GHX8_79_MONOMER

524. MNXR22478_i, EC 3.2.1.1
   starch + H2O ⇌ a large-branched glucan  (intracellular)
   Genes: MetaCyc_GHX8_817_MONOMER

525. MNXR24217_i, EC 3.2.1.-
   a peptidoglycan polymer ⇌ a peptidoglycan polymer with GlcNAc end + a peptidoglycan polymer with 1,6-anhydromuropeptide end  (intracellular)
   Genes: MetaCyc_GHX8_132_MONOMER

526. MNXR61653_i, EC 3.1.26.11
   H2O + a tRNA precursor ⇌ mature tRNA + a single-stranded oligoribonucleotide  (intracellular)
   Genes: MetaCyc_GHX8_675_MONOMER

527. MNXR63914_i, EC 3.2.1.-
   alpha-lactose ⇌ beta-(1->6)-galactobiose  (intracellular)
   Genes: MetaCyc_GHX8_608_MONOMER or MetaCyc_GHX8_816_MONOMER

528. MNXR61684_i, EC 3.2.1.127
   alpha-L-fucopyranose + fragments of immunoglobuline G glycopeptide ⇌ an immunoglobulin G glycopeptide + H2O  (intracellular)
   Genes: MetaCyc_GHX8_1698_MONOMER

529. MNXR23435_i, EC 3.1.3.1
   ethanol + phosphate ⇌ ethyl phosphate(2-) + H2O  (intracellular)
   Genes: MetaCyc_GHX8_812_MONOMER

530. MNXR9565_i, EC 1.14.11.34
   H(+) + H2O + guanidine + (S)-1-pyrroline-5-carboxylate ⇌ H(+) + N(omega)-hydroxyarginine  (intracellular)

531. MNXR61712_i, EC 3.2.1.52
   an N-acetyl-β-D-hexosaminide + H2O ⇌ an N-acetyl-β-D-hexosamine + A  (intracellular)
   Genes: MetaCyc_GHX8_41_MONOMER

532. MNXR61703_i, EC 3.2.1.25
   H2O + beta-D-mannoside ⇌ beta-D-mannose + A  (intracellular)
   Genes: MetaCyc_GHX8_32_MONOMER

533. MNXR62415_i, EC 3.2.1.52
   H2O + an N-acetyl-D-galactosalaminyl-[glycoprotein] ⇌ Polysaccharide + N-acetyl-beta-D-galactosamine  (intracellular)
   Genes: MetaCyc_GHX8_41_MONOMER

534. MNXR62645_i, EC 3.2.1.52
   H2O + beta-D-GlcpNAc-(1->4)-beta-D-GlcpNAc-(1->4)-beta-D-GlcpNAc ⇌ N-acetyl-D-glucosamine + N,N'-diacetylchitobiose  (intracellular)
   Genes: MetaCyc_GHX8_41_MONOMER

535. RXN-14029
   a purine 2'-deoxyribonucleoside: + phosphate ⇌ purine nucleobase + 2-deoxy-alpha-D-ribose 1-phosphate(2-)  (intracellular)
   Genes: MetaCyc_GHX8_510_MONOMER

536. MNXR37237_i, EC 2.4.2.1
   purine ribonucleoside + phosphate ⇌ alpha-D-ribose 1-phosphate(2-) + purine nucleobase  (intracellular)
   Genes: MetaCyc_GHX8_510_MONOMER

537. MNXR37677_i, EC 2.4.2.1
   purine ribonucleoside + arsenate(2-) ⇌ ribose-1-arsenate + purine nucleobase  (intracellular)
   Genes: MetaCyc_GHX8_510_MONOMER

538. MNXR62102_i, EC 2.5.1.17
   ATP + cob(I)yrinate a,c-diamide ⇌ adenosylcob(III)yrinate a,c-diamide + triphosphate(4-)  (intracellular)
   Genes: MetaCyc_GHX8_1022_MONOMER or MetaCyc_GHX8_1056_MONOMER

539. MNXR49556_i
   an epoxyqueuosine34 in tRNA ⇌ queuosine at position 34 of a tRNA  (intracellular)
   Genes: MetaCyc_GHX8_426_MONOMER

540. MNXR37951_i, EC 2.-.-.-
   H(+) + ADP + (heptosyl)2-Kdo2-lipid A ⇌ ADP-L-glycero-beta-D-manno-heptose + heptosyl-Kdo2-lipid A  (intracellular)
   Genes: MetaCyc_GHX8_1051_MONOMER

541. MNXR21667_i, EC 2.4.2.1
   5'-chloro-5'-deoxyadenosine + phosphate ⇌ 5-chloro-5-deoxyribose 1-phosphate + adenine  (intracellular)
   Genes: MetaCyc_GHX8_510_MONOMER

542. MNXR21687_i, EC 2.4.2.1
   5'-deoxy-5'-fluoroadenosine + phosphate ⇌ 5-fluoro-5-deoxy-D-ribose-1-phosphate + adenine  (intracellular)
   Genes: MetaCyc_GHX8_510_MONOMER

543. MNXR62778_i
   H(+) + H2O + N-methylmyosmine ⇌ H(+) + pseudooxynicotine  (intracellular)

544. BIOMASS_REACTION
   glycine + L-tyrosine zwitterion + L-aspartate(1-) + L-lysinium(1+) + L-threonine zwitterion + L-isoleucine zwitterion + L-leucine zwitterion + L-valine zwitterion + L-argininium(1+) + L-asparagine zwitterion + glutamate(1-) + L-glutamine zwitterion + L-proline + L-histidine zwitterion + L-alanine zwitterion + L-serine + L-cysteine zwitterion + L-methionine zwitterion + L-phenylalanine + L-tryptophan zwitterion + AMP + GMP(3-) + CMP + UMP(2-) + dAMP + dGMP(2-) + dCMP(2-) + dTMP + glycogen + ATP → ADP + phosphate + biomass  (biomass)

545. MNXR63934_i, EC 1.3.5.3
   protoporphyrinogen(2-) + 3 a menaquinone ⇌ 3 a menaquinol + Protoporphyrin  (intracellular)

546. MNXR52452_i, EC 1.1.5.4
   a menaquinol + oxaloacetate ⇌ a menaquinone + (S)-malate  (intracellular)

547. MNXR37177_i, EC 1.1.5.4
   a quinone + (S)-malate ⇌ a quinol + oxaloacetate  (intracellular)
   Genes: MetaCyc_GHX8_1760_MONOMER

548. MNXR63367_i, EC 2.4.1.11
   a glucosylated glycogenin + UDP ⇌ a glucosylated glycogenin + UDP-D-glucose(2-)  (intracellular)
   Genes: MetaCyc_GHX8_946_MONOMER

549. MNXR20651_i, EC 2.7.4.1
   ATP + long chain polyphosphate ⇌ long chain polyphosphate + ADP  (intracellular)
   Genes: MetaCyc_GHX8_1699_MONOMER